Toluene degradation in Escherichia coli (strain 'clone D i2')
Subsystem of Path2Models BMID000000142537, a genome-scale metabolic model of Escherichia coli (strain 'clone D i2'). It holds 3 reactions and 3 genes.
The model assigns no subsystems; reactions are grouped by the KEGG pathway of their KEGG reaction, so a group may be only a fragment of its pathway. Arrows are two-way because the pipeline did not curate directions.

reaction | equation | compartment | EC | gene rule | PMID
dienelactone hydrolase | H2O + 3-Chloro-2-methyldienelactone ⇌ H(+) + 3-chloro-2-methyl-maleylacetate | intracellular | 3.1.1.45 | i02_3428 or i02_4366 | -
dienelactone hydrolase | H2O + 2-chloro-5-methyl-dienelactone ⇌ H(+) + 2-chloro-5-methyl-maleylacetate | intracellular | 3.1.1.-, 3.1.1.45 | i02_3428 or i02_4366 | -
Toluene,NADPH:oxogen oxidoreductase (3-hydroxylating) | H2O + 3-phenylphenol + NADP(+) ⇌ H(+) + dioxygen + NADPH + toluene | intracellular | 1.14.13.- | i02_0786 | -

Genes: i02_3428, i02_4366, i02_0786